# Cardiolipin Biosynthesis CL(12:0(3-OH)/16:0/12:0(3-OH)/16:0) (SMP0669933)

Organism: Escherichia coli (strain SE11)
Category: Metabolite Pathway / Metabolic
Propagated by homology from SMP0631249

## Description
Phospholipids are membrane components in E. coli. The major phospholipids of E. coli are phosphatidylethanolamine, phosphatidylglycerol, and cardiolipin. All phospholipids contain sn-glycerol-3-phosphate esterified with fatty acids at the sn-1 and sn-2 positions. The reaction starts from a glycerone phosphate (dihydroxyacetone phosphate) produced in glycolysis. The glycerone phosphate is transformed into an sn-glycerol 3-phosphate (glycerol 3 phosphate) by NADPH-driven glycerol-3-phosphate dehydrogenase. sn-Glycerol 3-phosphate is transformed to a 1-acyl-sn-glycerol 3-phosphate (lysophosphatidic acid). This can be achieved by an sn-glycerol-3-phosphate acyltransferase that interacts either with a long-chain acyl-CoA or with an acyl-[acp]. The 1-acyl-sn-glycerol 3-phosphate is transformed into a 1,2-diacyl-sn-glycerol 3-phosphate (phosphatidic acid) through a 1-acylglycerol-3-phosphate O-acyltransferase. This compound is then converted into a CPD-diacylglycerol through a CTP phosphatidate cytididyltransferase. CPD-diacylglycerol can be transformed either into an L-1-phosphatidylserine or an L-1-phosphatidylglycerol-phosphate through a phosphatidylserine synthase or a phosphatidylglycerophosphate synthase, respectively. The L-1-phosphatidylserine transforms into L-1-phosphatidylethanolamine through a phosphatidylserine decarboxylase. On the other hand, L-1-phosphatidylglycerol-phosphate gets transformed into an L-1-phosphatidyl-glycerol through a phosphatidylglycerophosphatase. These 2 products combine to produce a cardiolipin and an ethanolamine. The L-1 phosphatidyl-glycerol can also interact with cardiolipin synthase resulting in a glycerol and a cardiolipin.